blankName (saracardoso/Metabolic_Models): Glucocorticoid biosynthesis
Organism: Homo sapiens
11 reactions and 8 genes.

reaction | equation | compartment | EC | gene rule | PMID
MAR01979 | NAD+ + pregnenolone -> H+ + NADH + pregn-5-ene-3,20-dione | cytosol | 1.1.1.145 | HSD3B1 or HSD3B2 | 2243100, 2770297, 1944309, 12832414 Closed in the default model.
MAR01980 | pregn-5-ene-3,20-dione -> progesterone | cytosol | 5.3.3.1 | HSD3B1 or HSD3B2 | 2243100, 2770297, 1944309, 12832414 Closed in the default model.
MAR01981 | H+ + NADPH + O2 + progesterone -> 17alpha-hydroxyprogesterone + H2O + NADP+ | cytosol | 1.14.99.9 | CYP17A1 | 10406467
MAR01985 | 17alpha-hydroxyprogesterone + NADPH + O2 -> 4-androstene-3,17-dione + acetate + H2O + NADP+ | cytosol | 1.14.99.- | CYP17A1 or BCO2 | 7578007, 10049998, 10049998, 7578007 Closed in the default model.
MAR01988 | 17alpha-hydroxyprogesterone + H+ + NADPH + O2 -> 11-deoxycortisol + H2O + NADP+ | cytosol | 1.14.99.10 | CYP21A2 | 3487786, 3038528
MAR01987 | 17alpha-hydroxyprogesterone + NADPH + O2 -> 4-androstene-3,17-dione + acetate + H2O + NADP+ | endoplasmic reticulum | 1.14.99.- | CYP17A1 or BCO2 | 7578007, 10049998, 10049998, 7578007 Closed in the default model.
MAR01995 | 11-deoxycortisol + H+ + NADPH + O2 -> cortisol + H2O + NADP+ | mitochondria | 1.14.15.4 | CYP11B1 or CYP11B2 | 2592361, 1741400, 9536209 Closed in the default model.
MAR02000 | cortisol + H+ + 2 NADPH + O2 -> 11beta-hydroxyandrost-4-ene-3,17-dione + acetate + 2 H2O + 2 NADP+ | mitochondria | 1.14.15.4, 1.14.99.- | CYP17A1 or CYP11B1 or CYP11B2 or BCO2 | 10049998
MAR01996 | cortisol + NADP+ -> cortisone + H+ + NADPH | cytosol | 1.1.1.146 | HSD11B1 | 1885595
MAR01999 | cortisol + H+ + 2 NADPH + O2 -> 11beta-hydroxyandrost-4-ene-3,17-dione + acetate + 2 H2O + 2 NADP+ | cytosol | 1.14.15.4, 1.14.99.9 | CYP17A1 or CYP11B1 or CYP11B2 or BCO2 | 10049998
MAR02001 | cortisol + H+ + 2 NADPH + O2 -> 11beta-hydroxyandrost-4-ene-3,17-dione + acetate + 2 H2O + 2 NADP+ | endoplasmic reticulum | 1.14.15.4, 1.14.99.- | CYP17A1 or CYP11B1 or CYP11B2 or BCO2 | 10049998 Closed in the default model.